AGORA2 Bacillus mycoides VDM019: genome-scale metabolic model of Bacillus mycoides VDM019 (version 2.01)
AGORA2 reconstructs the metabolism of human-associated microbes: drafts from KBase/ModelSEED refined with the DEMETER pipeline (Heinken et al. 2023, PMID 36658342).

The model has 2009 reactions, 1863 metabolites and 1857 genes. Metabolites by compartment: cytosol 1683, extracellular space 180.

Subsystems (reactions, genes):
- Glycerophospholipid metabolism: 201, 88
- Exchange/demand reaction: 199, 131
- Transport, extracellular: 186, 263
- Fatty acid synthesis: 127, 36
- Cell wall biosynthesis: 88, 71
- Nucleotide interconversion: 77, 76
- Arginine and proline metabolism: 47, 81
- Valine, leucine, and isoleucine metabolism: 46, 64
- Xenobiotics metabolism: 41, 52
- Methionine and cysteine metabolism: 38, 76
- Flavonoid, isoflavonoid, and polyphenol metabolism: 38, 27
- Glycolysis/gluconeogenesis: 36, 69
- Folate metabolism: 29, 42
- Reactions with no subsystem: 29, 71
- Ubiquinone and other terpenoid-quinone biosynthesis: 26, 18
- Glycine, serine, alanine, and threonine metabolism: 26, 42
- Citric acid cycle: 25, 32
- Starch and sucrose metabolism: 24, 22
- Pyruvate metabolism: 23, 56
- Pentose phosphate pathway: 23, 36
- Pyrimidine catabolism: 21, 33
- Tryptophan metabolism: 21, 45
- Pyrimidine synthesis: 21, 23
- Histidine metabolism: 20, 35
- Miscellaneous: 20, 51
- Peptide metabolism: 19, 10
- NAD metabolism: 18, 30
- Terpenoid backbone biosynthesis: 18, 21
- Phenylalanine metabolism: 18, 40
- Lysine metabolism: 17, 34
- Biotin metabolism: 17, 13
- Thiamine metabolism: 17, 25
- Purine catabolism: 16, 32
- Pentose and glucuronate interconversions: 16, 30
- Fructose and mannose metabolism: 16, 32
- Propanoate metabolism: 15, 40
- Glutamate metabolism: 15, 29
- Fatty acid oxidation: 15, 28
- Aminosugar metabolism: 15, 30
- Glyoxylate and dicarboxylate metabolism: 14, 25
- Alanine and aspartate metabolism: 14, 34
- Butanoate metabolism: 13, 24
- Sulfur metabolism: 13, 30
- Vitamin B2 metabolism: 13, 16
- CoA synthesis: 12, 17
- Vitamin B12 metabolism: 12, 10
- Urea cycle: 11, 18
- Purine synthesis: 11, 13
- Vitamin B6 metabolism: 10, 12
- Heme synthesis: 10, 17
- Tyrosine metabolism: 9, 41
- Beta-alanine metabolism: 9, 23
- Nucleotide sugar metabolism: 9, 14
- Drug metabolism: 8, 9
- Glutathione metabolism: 8, 13
- Galactose metabolism: 7, 23
- Sphingolipid metabolism: 6, 7
- Nitrogen metabolism: 6, 5
- Aminobenzoate degradation: 5, 13
- Plant polysaccharide degradation: 5, 4
- N-glycan degradation: 5, 3
- Ascorbate and aldarate metabolism: 5, 6
- Tetrahydrobiopterin metabolism: 5, 9
- Cholesterol metabolism: 5, 8
- Squalene and cholesterol synthesis: 5, 9
- O-glycan degradation: 5, 2
- Inositol phosphate metabolism: 5, 3
- Unassigned: 5, 10
- Caffeine metabolism: 4, 1
- Nucleotide salvage pathway: 4, 7
- Phenylpropanoid biosynthesis: 4, 2
- Bile acid metabolism: 4, 32
- Lipopolysaccharide biosynthesis: 4, 6
- Vitamin A metabolism: 4, 12
- Selenoamino acid metabolism: 4, 18
- Isoquinoline alkaloid biosynthesis: 4, 4
- Benzoate degradation: 3, 5
- Zeatin biosynthesis: 3, 3
- Fluorobenzoate degradation: 3, 1
- Biosynthesis of 12-, 14- and 16-membered macrolides: 3, 2
- Steroid metabolism: 3, 4
- Methane metabolism: 3, 2
- Geraniol degradation: 3, 8
- Fatty acid biosynthesis: 3, 2
- ROS detoxification: 3, 21
- D-Arginine and D-ornithine metabolism: 2, 2
- Toluene degradation: 2, 3
- Carbon fixation pathways in prokaryotes: 2, 8
- Tropane, piperidine and pyridine alkaloid biosynthesis: 2, 2
- Atrazine degradation: 2, 4
- Oxidative phosphorylation: 2, 6
- tRNA Charging: 2, 3
- Biosynthesis of siderophore group nonribosomal peptides: 2, 13
- Taurine and hypotaurine metabolism: 2, 5
- Histone phosphorylation: 2, 4
- Limonene and pinene degradation: 2, 4
- Naphthalene degradation: 2, 4
- Bile acid synthesis: 2, 11
- Others: 2, 4
- Glycine, serine and threonine metabolism: 1, 1
- Phosphonate and phosphinate metabolism: 1, 1
- Indole alkaloid biosynthesis: 1, 2
- C5-branched dibasic acid metabolism: 1, 1
- Nicotine degradation: 1, 1
- Glycosphingolipid metabolism: 1, 1
- Arachidonic acid metabolism: 1, 1
- Ubiquinone synthesis: 1, 1
- Primary amine metabolism: 1, 4
- Cyanoamino acid metabolism: 1, 6
- Aminophosphonate metabolism: 1, 2
- Lipoate metabolism: 1, 1
- Carbon fixation in photosynthetic organisms: 1, 1